One subsystem of 856.21 (emmamglass/PATHGENN), a genome-scale metabolic model of Fusobacterium varium: 12 reactions and 11 genes.
The model file names no subsystems; reactions are grouped by the subsystem or pathway that their identifiers have in BiGG, VMH, KEGG or MetaCyc, so a group may be only a fragment of its pathway.
Gene identifiers with a prefix, such as fva:FV113G1_29670, appear to be sequence matches in KEGG and can belong to other species.

reaction | equation | compartment | EC | gene rule | PMID
CoA:apo-[acyl-carrier-protein] pantetheinephosphotransferase | apo-ACP + CoA <=> Adenosine 3-5-bisphosphate + ACP | cytosol | 2.7.8.-, 2.7.8.7 | fva:FV113G1_29670 | -
(R)-Pantoate:NADP+ 2-oxidoreductase | Pantoate + NADP <=> 2-Dehydropantoate + NADPH + H+ | cytosol | 1.1.1.169 | fva:FV113G1_17230 or sdz:Asd1617_00381 | -
Acetolactate Synthase | 2 Pyruvate + H+ => ALCTT + CO2 | cytosol | 2.2.1.6 | rub:GBA63_11955 or bfg:BF638R_2594 | -
ATP:pantothenate 4'-phosphotransferase | Pantetheine + ATP <=> Phosphopantetheine + ADP + H+ | cytosol | 2.7.1.33, 2.7.1.34 | fva:FV113G1_06650 | -
Pantetheine-Phosphate Adenylyltransferase | Phosphopantetheine + ATP => PPi + Dephospho-CoA | cytosol | 2.7.7.3 | ful:C4N20_08765 | -
Dephospho-Coa Kinase | ATP + Dephospho-CoA => ADP + CoA + H+ | cytosol | 2.7.1.24 | ful:C4N20_03820 | -
Dephospho-CoA nucleotidohydrolase | H2O + Dephospho-CoA <=> AMP + 2 H+ + Phosphopantetheine | cytosol | 3.6.1.9 | hyt:HXX25_04770 | -
ATP:pantothenate 4'-phosphotransferase | N-Pantothenoylcysteine + ATP <=> ADP + H+ + (R)-4'-Phosphopantothenoyl-L-cysteine | cytosol | 2.7.1.33 | fva:FV113G1_06650 | -
N-[(R)-4'-Phosphopantothenoyl]-L-cysteine carboxy-lyase | (R)-4'-Phosphopantothenoyl-L-cysteine + H+ => CO2 + Phosphopantetheine | cytosol | 4.1.1.36 | ctc:CTC_01217 or fva:FV113G1_18080 | -
ATP:pantothenate 4-phosphotransferase | H2O [cytosol] + ATP [cytosol] + PAN [extracellular] => ADP [cytosol] + Phosphate [cytosol] + H+ [cytosol] + PAN [cytosol] | several | - | - | -
ATP:pantothenate 4'-phosphotransferase | PAN + ATP <=> ADP + H+ + 4-phosphopantothenate | cytosol | 2.7.1.33 | fva:FV113G1_06650 | -
(R)-4'-Phosphopantothenate:L-Cysteine Ligase | 4-phosphopantothenate + CTP + L-Cysteine => PPi + CMP + 2 H+ + (R)-4'-Phosphopantothenoyl-L-cysteine | cytosol | 6.3.2.5 | ctc:CTC_01217 or fva:FV113G1_18080 | -

Subsystem: Pantothenate and CoA biosynthesis